One subsystem of C_beijerinckii_13821 (DriesClose/Validation-PaRMMoSaHN), a genome-scale metabolic model of an organism or community that the file does not name: 57 reactions and 4 genes.

1. 2,5-dioxopentanoate:NADP+ 5-oxidoreductase, EC 1.2.1.3, 1.1.1.70
   H2O + NADP + 2,5-Dioxopentanoate <-> 2 H+ + 2-Oxoglutarate + NADPH  (cytosol)
   Genes: EGBHEG_04120 or EGBHEG_26430 or EGBHEG_26450

2. Formyl-CoA hydrolase, EC 3.1.2.10
   H2O + Formyl-CoA -> 2 H+ + CoA + Formate  (cytosol)

3. Acetaldehyde:NAD+ oxidoreductase, EC 1.2.1.3, 1.1.1.70
   H2O + NAD + Acetaldehyde -> 2 H+ + NADH + Acetate  (cytosol)
   Genes: EGBHEG_04120 or EGBHEG_26430 or EGBHEG_26450

4. 3-aminopropanal:NAD+ oxidoreductase, EC 1.2.1.3, 1.1.1.70
   2 H+ + NADH + beta-Alanine <-> H2O + NAD + 3-Aminopropanal  (cytosol)
   Genes: EGBHEG_04120 or EGBHEG_26430 or EGBHEG_26450

5. Butanoate:CoA ligase (AMP-forming), EC 6.2.1.3
   ATP + CoA + Butyrate -> PPi + H+ + AMP + Butyryl-CoA  (cytosol)
   Genes: EGBHEG_01720

6. Palmitate:CoA ligase (AMP-forming), EC 6.2.1.3
   ATP + CoA + Palmitate -> PPi + H+ + AMP + Palmitoyl-CoA  (cytosol)
   Genes: EGBHEG_01720

7. D-Glyceraldehyde:NAD+ oxidoreductase, EC 1.2.1.3, 1.1.1.70
   H2O + NAD + D-Glyceraldehyde -> 2 H+ + NADH + Glycerate  (cytosol)
   Genes: EGBHEG_04120 or EGBHEG_26430 or EGBHEG_26450

8. 4-Aminobutyraldehyde:NAD+ oxidoreductase, EC 1.2.1.3, 1.1.1.70
   H2O + NADP + 4-Aminobutanal -> 2 H+ + NADPH + GABA  (cytosol)
   Genes: EGBHEG_04120 or EGBHEG_26430 or EGBHEG_26450

9. 4-aminobutanal:NAD+ 1-oxidoreductase, EC 1.2.1.3, 1.1.1.70
   H2O + NAD + 4-Aminobutanal -> 2 H+ + NADH + GABA  (cytosol)
   Genes: EGBHEG_04120 or EGBHEG_26430 or EGBHEG_26450

10. Indole-3-acetaldehyde:NAD+ oxidoreductase, EC 1.2.1.3, 1.1.1.70
   H2O + NAD + Indoleacetaldehyde <-> 2 H+ + NADH + Indoleacetate  (cytosol)
   Genes: EGBHEG_04120 or EGBHEG_26430 or EGBHEG_26450

11. 2-Propyn-1-al:NAD+ oxidoreductase, EC 1.2.1.3, 1.1.1.70
   H2O + NAD + 2-Propyn-1-al <-> 2 H+ + NADH + Propynoate  (cytosol)
   Genes: EGBHEG_04120 or EGBHEG_26430 or EGBHEG_26450

12. D-Glucuronolactone:NAD+ oxidoreductase, EC 1.2.1.3, 1.1.1.70
   2 H2O + NAD + Glucurone -> 3 H+ + NADH + D-Glucarate  (cytosol)
   Genes: EGBHEG_04120 or EGBHEG_26430 or EGBHEG_26450

13. 4-Trimethylammoniobutanal:NAD+ 1-oxidoreductase, EC 1.2.1.3, 1.1.1.70
   H2O + NAD + 4-Trimethylammoniobutanal <-> 2 H+ + NADH + gamma-butyrobetaine  (cytosol)
   Genes: EGBHEG_04120 or EGBHEG_26430 or EGBHEG_26450

14. 3,4-Dihydroxyphenylacetaldehyde:NAD+ oxidoreductase, EC 1.2.1.29
   H2O + NAD + Protocatechuatealdehyde <-> 2 H+ + NADH + Homoprotocatechuate  (cytosol)
   Genes: EGBHEG_04120 or EGBHEG_26430 or EGBHEG_26450

15. (S)-Methylmalonate semialdehyde:NAD+ oxidoreductase, EC 1.2.1.3, 1.1.1.70
   H2O + NAD + 3-Oxo-2-methylpropanoate <-> 2 H+ + NADH + Methylmalonate  (cytosol)
   Genes: EGBHEG_04120 or EGBHEG_26430 or EGBHEG_26450

16. Imidazole acetaldehyde:NAD+ oxidoreductase, EC 1.2.1.3, 1.1.1.70
   H2O + NAD + Imidazole acetaldehyde <-> 2 H+ + NADH + 4-Imidazoleacetate  (cytosol)
   Genes: EGBHEG_04120 or EGBHEG_26430 or EGBHEG_26450

17. 3alpha,7alpha-Dihydroxy-5beta-cholestan-26-al:NAD+ oxidoreductase, EC 1.2.1.3, 1.1.1.70
   H2O + NAD + 3alpha,7alpha-Dihydroxy-5beta-cholestan-26-al <-> 2 H+ + NADH + 3alpha,7alpha-Dihydroxy-5beta-cholestanate  (cytosol)
   Genes: EGBHEG_04120 or EGBHEG_26430 or EGBHEG_26450

18. 3,4-Dihydroxymandelaldehyde:NAD+ oxidoreductase, EC 1.2.1.3, 1.1.1.70
   H2O + NAD + 3,4-Dihydroxymandelaldehyde <-> 2 H+ + NADH + Dihydroxymandelic acid  (cytosol)
   Genes: EGBHEG_04120 or EGBHEG_26430 or EGBHEG_26450

19. 3-Methoxy-4-hydroxyphenylglycolaldehyde:NAD+ oxidoreductase, EC 1.2.1.3, 1.1.1.70
   H2O + NAD + 3-Methoxy-4-hydroxyphenylglycolaldehyde <-> 2 H+ + NADH + Vanillylmandelic acid  (cytosol)
   Genes: EGBHEG_04120 or EGBHEG_26430 or EGBHEG_26450

20. 5-Hydroxyindoleacetaldehyde:NAD+ oxidoreductase, EC 1.2.1.3, 1.1.1.70
   H2O + NAD + 5-Hydroxyindoleacetaldehyde <-> 2 H+ + NADH + 5-Hydroxyindoleacetate  (cytosol)
   Genes: EGBHEG_04120 or EGBHEG_26430 or EGBHEG_26450

21. N4-Acetylaminobutanal:NAD+ oxidoreductase, EC 1.2.1.3, 1.1.1.70
   H2O + NAD + N4-Acetylaminobutanal <-> 2 H+ + NADH + 4-Acetamidobutanoate  (cytosol)
   Genes: EGBHEG_04120 or EGBHEG_26430 or EGBHEG_26450

22. Chloroacetaldehyde:NAD+ oxidoreductase, EC 1.2.1.3, 1.1.1.70
   H2O + NAD + 2-Chloroethanal <-> 2 H+ + NADH + Chloroacetic acid  (cytosol)
   Genes: EGBHEG_04120 or EGBHEG_26430 or EGBHEG_26450

23. Aldehyde:NAD+ oxidoreductase, EC 1.2.1.3, 1.1.1.70
   H2O + NAD + Perillaldehyde <-> 2 H+ + NADH + Perillic acid  (cytosol)
   Genes: EGBHEG_04120 or EGBHEG_26430 or EGBHEG_26450

24. FACOAL140(ISO), EC 6.2.1.3
   ATP + CoA + fa1 -> PPi + AMP + fa1coa  (cytosol)
   Genes: EGBHEG_01720

25. FACOAL150(anteiso), EC 6.2.1.3
   ATP + CoA + fa4 -> PPi + AMP + fa4coa  (cytosol)
   Genes: EGBHEG_01720

26. FACOAL150(ISO), EC 6.2.1.3
   ATP + CoA + fa3 -> PPi + AMP + fa3coa  (cytosol)
   Genes: EGBHEG_01720

27. FACOAL160(ISO), EC 6.2.1.3
   ATP + CoA + fa6 -> PPi + AMP + fa6coa  (cytosol)
   Genes: EGBHEG_01720

28. FACOAL170(anteiso), EC 6.2.1.3
   ATP + CoA + fa12 -> PPi + AMP + fa12coa  (cytosol)
   Genes: EGBHEG_01720

29. FACOAL170(ISO), EC 6.2.1.3
   ATP + CoA + fa11 -> PPi + AMP + fa11coa  (cytosol)
   Genes: EGBHEG_01720

30. acyl-coenzyme A ligase, EC 6.2.1.3
   ATP + CoA + Myristic acid -> PPi + H+ + AMP + Myristoyl-CoA  (cytosol)
   Genes: EGBHEG_01720

31. fatty-acid-CoA ligase (decanoate transport via vectoral Co-A coupling), EC 6.2.1.3
   ATP [cytosol] + CoA [cytosol] + H+ [extracellular space] + Decanoate [extracellular space] -> PPi [cytosol] + 2 H+ [cytosol] + AMP [cytosol] + Decanoyl-CoA [cytosol]
   Genes: EGBHEG_01720

32. fatty-acid-CoA ligase (dodecanoate transport via vectoral Co-A coupling), EC 6.2.1.3
   ATP [cytosol] + CoA [cytosol] + H+ [extracellular space] + ddca [extracellular space] -> PPi [cytosol] + 2 H+ [cytosol] + AMP [cytosol] + Lauroyl-CoA [cytosol]
   Genes: EGBHEG_01720

33. fatty-acid-CoA ligase (tetradecanoate transport via vectoral Co-A coupling), EC 6.2.1.3
   ATP [cytosol] + CoA [cytosol] + H+ [extracellular space] + Myristic acid [extracellular space] -> PPi [cytosol] + 2 H+ [cytosol] + AMP [cytosol] + Myristoyl-CoA [cytosol]
   Genes: EGBHEG_01720

34. fatty-acid-CoA ligase (tetradecenoate transport via vectoral Co-A coupling), EC 6.2.1.3
   ATP [cytosol] + CoA [cytosol] + H+ [extracellular space] + tetradecenoate [extracellular space] -> PPi [cytosol] + H+ [cytosol] + AMP [cytosol] + Tetradecenoyl-CoA [cytosol]
   Genes: EGBHEG_01720

35. fatty-acid-CoA ligase (hexadecanoate transport via vectoral Co-A coupling), EC 6.2.1.3
   ATP [cytosol] + CoA [cytosol] + H+ [extracellular space] + Palmitate [extracellular space] -> PPi [cytosol] + 2 H+ [cytosol] + AMP [cytosol] + Palmitoyl-CoA [cytosol]
   Genes: EGBHEG_01720

36. fatty-acid-CoA ligase (hexadecenoate transport via vectoral Co-A coupling), EC 6.2.1.3
   ATP [cytosol] + CoA [cytosol] + H+ [extracellular space] + hexadecenoate [extracellular space] -> PPi [cytosol] + H+ [cytosol] + AMP [cytosol] + Hexadecenoyl-CoA [cytosol]
   Genes: EGBHEG_01720

37. fatty-acid-CoA ligase (octadecanoate transport via vectoral Co-A coupling), EC 6.2.1.3
   ATP [cytosol] + CoA [cytosol] + H+ [extracellular space] + ocdca [extracellular space] -> PPi [cytosol] + 2 H+ [cytosol] + AMP [cytosol] + strcoa [cytosol]
   Genes: EGBHEG_01720

38. fatty-acid-CoA ligase (octadecenoate transport via vectoral Co-A coupling), EC 6.2.1.3
   ATP [cytosol] + CoA [cytosol] + H+ [extracellular space] + octadecenoate [extracellular space] -> PPi [cytosol] + H+ [cytosol] + AMP [cytosol] + Octadecenoyl-CoA [cytosol]
   Genes: EGBHEG_01720

39. fatty-acid-CoA ligase (hexanoate transport via vectoral Co-A coupling), EC 6.2.1.3
   ATP [cytosol] + CoA [cytosol] + H+ [extracellular space] + Hexanoate [extracellular space] -> PPi [cytosol] + 2 H+ [cytosol] + AMP [cytosol] + Hexanoyl-CoA [cytosol]
   Genes: EGBHEG_01720

40. fatty-acid-CoA ligase (octanoate transport via vectoral Co-A coupling), EC 6.2.1.3
   ATP [cytosol] + CoA [cytosol] + H+ [extracellular space] + octanoate [extracellular space] -> PPi [cytosol] + 2 H+ [cytosol] + AMP [cytosol] + Octanoyl-CoA [cytosol]
   Genes: EGBHEG_01720

41. fatty-acid--CoA ligase (octadecynoate), EC 6.2.1.3
   ATP + CoA + octadecynoate -> PPi + AMP + Octadecynoyl-CoA  (cytosol)
   Genes: EGBHEG_01720

42. acyl-coenzyme A ligase, EC 6.2.1.3
   ATP + CoA + ocdca -> PPi + H+ + AMP + strcoa  (cytosol)
   Genes: EGBHEG_01720

43. acyl-coenzyme A ligase, EC 6.2.1.3
   ATP + CoA + ddca -> PPi + H+ + AMP + Lauroyl-CoA  (cytosol)
   Genes: EGBHEG_01720

44. fatty-acid--CoA ligase (decanoate), peroxisomal, EC 6.2.1.3
   ATP + CoA + Decanoate -> PPi + H+ + AMP + Decanoyl-CoA  (cytosol)
   Genes: EGBHEG_01720

45. 1-octanal dehydrogenase (NAD+), EC 1.2.1.3, 1.1.1.70
   H2O + NAD + octanal <-> 2 H+ + NADH + octanoate  (cytosol)
   Genes: EGBHEG_04120 or EGBHEG_26430 or EGBHEG_26450

46. octanoyl-CoA ligase, EC 6.2.1.3
   ATP + CoA + octanoate -> PPi + H+ + AMP + Octanoyl-CoA  (cytosol)
   Genes: EGBHEG_01720

47. fatty aldehyde dehydrogenase, EC 1.2.1.3, 1.1.1.70
   H2O + NAD + 1-Octanal <-> 2 H+ + NADH + octanoate  (cytosol)
   Genes: EGBHEG_04120 or EGBHEG_26430 or EGBHEG_26450

48. fatty-acid--CoA ligase (Iso-C16:1), EC 6.2.1.3
   ATP + CoA + Fatty acid (Iso-C16:1) <-> PPi + H+ + AMP + Iso-C16:1 CoA  (cytosol)
   Genes: EGBHEG_01720

49. fatty-acid--CoA ligase (anteiso-C17:1), EC 6.2.1.3
   ATP + CoA + Fatty acid (Anteiso-C17:1) <-> PPi + H+ + AMP + Anteiso-C17:1 CoA  (cytosol)
   Genes: EGBHEG_01720

50. fatty-acid--CoA ligase (Iso-C17:1), EC 6.2.1.3
   ATP + CoA + Fatty acid (Iso-C17:1) <-> PPi + H+ + AMP + Iso-C17:1 CoA  (cytosol)
   Genes: EGBHEG_01720

51. fatty-acid--CoA ligase (Iso-C14:0), EC 6.2.1.3
   ATP + CoA + fa1 -> PPi + AMP + Iso-C14:0 CoA  (cytosol)
   Genes: EGBHEG_01720

52. fatty-acid--CoA ligase (anteiso-C15:0), EC 6.2.1.3
   ATP + CoA + fa4 -> PPi + AMP + Anteiso-C15:0 CoA  (cytosol)
   Genes: EGBHEG_01720

53. fatty-acid--CoA ligase (Iso-C15:0), EC 6.2.1.3
   ATP + CoA + fa3 -> PPi + AMP + Iso-C15:0 CoA  (cytosol)
   Genes: EGBHEG_01720

54. fatty-acid--CoA ligase (Iso-C16:0), EC 6.2.1.3
   ATP + CoA + fa6 -> PPi + AMP + Iso-C16:0 CoA  (cytosol)
   Genes: EGBHEG_01720

55. fatty-acid--CoA ligase (Iso-C17:0), EC 6.2.1.3
   ATP + CoA + fa11 -> PPi + AMP + Iso-C17:0 CoA  (cytosol)
   Genes: EGBHEG_01720

56. acyl coa transferase (c18:1(c9)), EC 6.2.1.3
   ATP + CoA + Oleate -> PPi + H+ + AMP + cis-octadec-9-enoyl-coa  (cytosol)
   Genes: EGBHEG_01720

57. 3-Butyn-1-al:NAD+ oxidoreductase, EC 1.2.1.3, 1.1.1.70
   H2O + NAD + 3-Butyn-1-al <-> 2 H+ + NADH + 3-Butynoate  (cytosol)
   Genes: EGBHEG_04120 or EGBHEG_26430 or EGBHEG_26450

Genes: EGBHEG_04120, EGBHEG_26430, EGBHEG_26450, EGBHEG_01720

Subsystem: ceramide degradation by alpha-oxidation